pyruvate fermentation to ethanol I in an organism or community that the file does not name
Subsystem of UTI89 (PaulineGHG/aucomana), a genome-scale metabolic model of an organism or community that the file does not name. It holds 3 reactions and 19 genes.

reaction | equation | compartment | EC | gene rule | PMID
hypothetical protein | ethanol + NAD+ <=> acetaldehyde + NADH + H+ | cytosol | - | (UTI89_C4131 and UTI89_C4965) or (UTI89_C2777) or (UTI89_C0376) or (UTI89_C1438 and UTI89_C4967) or (UTI89_C1696) or (UTI89_C0602) or (UTI89_C0680) or (UTI89_C4465) or (UTI89_C3684) or (UTI89_C0359) | -
hypothetical protein | acetaldehyde + CoA + NAD+ <=> acetyl-CoA + NADH + H+ | cytosol | - | (UTI89_C2779) or (UTI89_C1438 and UTI89_C4967) | -
hypothetical protein | formate + acetyl-CoA <=> pyruvate + CoA | cytosol | - | (UTI89_C4542 and UTI89_C4964) or (UTI89_C0826) or (UTI89_C0974) or (UTI89_C3549) or (UTI89_C2901) or (UTI89_C4542) | -

Genes: UTI89_C2779, UTI89_C1438, UTI89_C4967, UTI89_C4131, UTI89_C4965, UTI89_C2777, UTI89_C0376, UTI89_C1696, UTI89_C0602, UTI89_C0680, UTI89_C4465, UTI89_C3684, UTI89_C0359, UTI89_C4542, UTI89_C4964, UTI89_C0826, UTI89_C0974, UTI89_C3549, UTI89_C2901